One subsystem of AGORA2 Escherichia coli DEC9E, a genome-scale metabolic model of Escherichia coli DEC9E, version 2.01: 1149 reactions (part 4 of 6).

573. Glycyl-L-aspartate transport via ABC system, periplasmatic
   ATP [cytosol] + Glycyl-L-aspartate [periplasm] + Water [cytosol] -> ADP [cytosol] + Glycyl-L-aspartate [cytosol] + proton [cytosol] + hydrogenphosphate [cytosol]

574. glycine betaine diffusion extracellular to periplasm
   glycine betaine [extracellular space] <-> glycine betaine [periplasm]

575. Glycine betaine transport via ABC system, periplasmatic
   ATP [cytosol] + glycine betaine [periplasm] + Water [cytosol] -> ADP [cytosol] + glycine betaine [cytosol] + proton [cytosol] + hydrogenphosphate [cytosol]

576. Glycine betaine transport via proton symport, reversible, periplasmatic
   glycine betaine [periplasm] + proton [periplasm] <-> glycine betaine [cytosol] + proton [cytosol]

577. Glycerol 3-phosphate diffusion extracellular to periplasm
   Glycerol 3-phosphate [extracellular space] <-> Glycerol 3-phosphate [periplasm]

578. sn-Glycerol 3-phosphate transport via ABC system, periplasmatic, EC 3.6.3.20
   ATP [cytosol] + Glycerol 3-phosphate [periplasm] + Water [cytosol] -> ADP [cytosol] + Glycerol 3-phosphate [cytosol] + proton [cytosol] + hydrogenphosphate [cytosol]

579. glycerol-3-phosphate transport in via proton symport irreversible, periplasmatic
   Glycerol 3-phosphate [periplasm] + proton [periplasm] -> Glycerol 3-phosphate [cytosol] + proton [cytosol]

580. glycolate diffusion extracellular to periplasm
   glycolate [extracellular space] <-> glycolate [periplasm]

581. glycolate transport via proton symport, reversible, periplasmatic
   glycolate [periplasm] + proton [periplasm] <-> glycolate [cytosol] + proton [cytosol]

582. Gly-Cys diffusion extracellular to periplasm
   Gly-Cys [extracellular space] <-> Gly-Cys [periplasm]

583. Gly-Cys ABC transporter, periplasmatic
   ATP [cytosol] + Gly-Cys [periplasm] + Water [cytosol] -> ADP [cytosol] + Gly-Cys [cytosol] + proton [cytosol] + hydrogenphosphate [cytosol]

584. Glycerol diffusion extracellular to periplasm
   Glycerol [extracellular space] <-> Glycerol [periplasm]

585. Glycerol Transport via Channel, periplasmatic
   Glycerol [cytosol] <-> Glycerol [periplasm]

586. Glycyl-L-glutamine diffusion extracellular to periplasm
   Glycyl-L-glutamine [extracellular space] <-> Glycyl-L-glutamine [periplasm]

587. Glycyl-L-glutamine transport via ABC system, periplasmatic
   ATP [cytosol] + Glycyl-L-glutamine [periplasm] + Water [cytosol] -> ADP [cytosol] + Glycyl-L-glutamine [cytosol] + proton [cytosol] + hydrogenphosphate [cytosol]

588. Glycyl-L-glutamate diffusion extracellular to periplasm
   Glycyl-L-glutamate [extracellular space] <-> Glycyl-L-glutamate [periplasm]

589. Glycyl-L-glutamate transport via ABC system, periplasmatic
   ATP [cytosol] + Glycyl-L-glutamate [periplasm] + Water [cytosol] -> ADP [cytosol] + Glycyl-L-glutamate [cytosol] + proton [cytosol] + hydrogenphosphate [cytosol]

590. Glycylleucine diffusion extracellular to periplasm
   Glycylleucine [extracellular space] <-> Glycylleucine [periplasm]

591. Transport of Glycylleucine by the Apical Pept1 Amino Acid Transporters, periplasmatic
   Glycylleucine [periplasm] + proton [periplasm] -> Glycylleucine [cytosol] + proton [cytosol]

592. Glycyl-L-methionine diffusion extracellular to periplasm
   Glycyl-L-methionine [extracellular space] <-> Glycyl-L-methionine [periplasm]

593. Glycyl-L-methionine transport via ABC system, periplasmatic
   ATP [cytosol] + Glycyl-L-methionine [periplasm] + Water [cytosol] -> ADP [cytosol] + Glycyl-L-methionine [cytosol] + proton [cytosol] + hydrogenphosphate [cytosol]

594. Glycylphenylalanine diffusion extracellular to periplasm
   Glycylphenylalanine [extracellular space] <-> Glycylphenylalanine [periplasm]

595. Glycyl-L-phenylalanine transport via ABC system, periplasmatic
   ATP [cytosol] + Glycylphenylalanine [periplasm] + Water [cytosol] -> ADP [cytosol] + Glycylphenylalanine [cytosol] + proton [cytosol] + hydrogenphosphate [cytosol]

596. Glycylproline diffusion extracellular to periplasm
   Glycylproline [extracellular space] <-> Glycylproline [periplasm]

597. Glycyl-L-proline transport via ABC system, periplasmatic
   ATP [cytosol] + Glycylproline [periplasm] + Water [cytosol] -> ADP [cytosol] + Glycylproline [cytosol] + proton [cytosol] + hydrogenphosphate [cytosol]

598. Glycyl-L-tyrosine diffusion extracellular to periplasm
   Glycyl-L-tyrosine [extracellular space] <-> Glycyl-L-tyrosine [periplasm]

599. Glycyl-L-tyrosine transport via ABC system, periplasmatic
   ATP [cytosol] + Glycyl-L-tyrosine [periplasm] + Water [cytosol] -> ADP [cytosol] + Glycyl-L-tyrosine [cytosol] + proton [cytosol] + hydrogenphosphate [cytosol]

600. Glycine diffusion extracellular to periplasm
   Glycine [extracellular space] <-> Glycine [periplasm]

601. Glycine Reversible Transport via Proton Symport, periplasmatic
   Glycine [periplasm] + proton [periplasm] <-> Glycine [cytosol] + proton [cytosol]

602. Gemfibrozil 1-O-Beta-Glucuronide diffusion extracellular to periplasm
   Gemfibrozil 1-O-Beta-Glucuronide [extracellular space] <-> Gemfibrozil 1-O-Beta-Glucuronide [periplasm]

603. Glucuronate transport in via proton symport Gemfibrozil 1-O-Beta-Glucuronide, periplasmatic
   Gemfibrozil 1-O-Beta-Glucuronide [periplasm] + proton [periplasm] -> Gemfibrozil 1-O-Beta-Glucuronide [cytosol] + proton [cytosol]

604. M3 Glucuronide diffusion extracellular to periplasm
   M3 Glucuronide [extracellular space] <-> M3 Glucuronide [periplasm]

605. Glucuronate transport in via proton symport M3 Glucuronide, periplasmatic
   M3 Glucuronide [periplasm] + proton [periplasm] -> M3 Glucuronide [cytosol] + proton [cytosol]

606. beta-glucuronidase reaction product export Gemfibrozil M3 (Benzoic Acid Metabolite), periplasmatic
   Gemfibrozil M3 (Benzoic Acid Metabolite) [cytosol] -> Gemfibrozil M3 (Benzoic Acid Metabolite) [periplasm]

607. Gemfibrozil M3 (Benzoic Acid Metabolite) diffusion extracellular to periplasm
   Gemfibrozil M3 (Benzoic Acid Metabolite) [extracellular space] <-> Gemfibrozil M3 (Benzoic Acid Metabolite) [periplasm]

608. M2 Glucuronide diffusion extracellular to periplasm
   M2 Glucuronide [extracellular space] <-> M2 Glucuronide [periplasm]

609. Glucuronate transport in via proton symport M2 Glucuronide, periplasmatic
   M2 Glucuronide [periplasm] + proton [periplasm] -> M2 Glucuronide [cytosol] + proton [cytosol]

610. beta-glucuronidase reaction product export Gemfibrozil M2 (Benzyl Alcohol Metabolite), periplasmatic
   Gemfibrozil M2 (Benzyl Alcohol Metabolite) [cytosol] -> Gemfibrozil M2 (Benzyl Alcohol Metabolite) [periplasm]

611. Gemfibrozil M2 (Benzyl Alcohol Metabolite) diffusion extracellular to periplasm
   Gemfibrozil M2 (Benzyl Alcohol Metabolite) [extracellular space] <-> Gemfibrozil M2 (Benzyl Alcohol Metabolite) [periplasm]

612. M1 Glucuronide diffusion extracellular to periplasm
   M1 Glucuronide [extracellular space] <-> M1 Glucuronide [periplasm]

613. Glucuronate transport in via proton symport M1 Glucuronide, periplasmatic
   M1 Glucuronide [periplasm] + proton [periplasm] -> M1 Glucuronide [cytosol] + proton [cytosol]

614. beta-glucuronidase reaction product export Gemfibrozil M1 (4-Ring Hydroxylated Metabolite), periplasmatic
   Gemfibrozil M1 (4-Ring Hydroxylated Metabolite) [cytosol] -> Gemfibrozil M1 (4-Ring Hydroxylated Metabolite) [periplasm]

615. Gemfibrozil M1 (4-Ring Hydroxylated Metabolite) diffusion extracellular to periplasm
   Gemfibrozil M1 (4-Ring Hydroxylated Metabolite) [extracellular space] <-> Gemfibrozil M1 (4-Ring Hydroxylated Metabolite) [periplasm]

616. beta-glucuronidase reaction product export Gemfibrozil, periplasmatic
   Gemfibrozil [cytosol] -> Gemfibrozil [periplasm]

617. Gemfibrozil diffusion extracellular to periplasm
   Gemfibrozil [extracellular space] <-> Gemfibrozil [periplasm]

618. Guanosine diffusion extracellular to periplasm
   Guanosine [extracellular space] <-> Guanosine [periplasm]

619. Guanosine Transport in via Proton Symport Reversible, periplasmatic
   Guanosine [periplasm] + proton [periplasm] <-> Guanosine [cytosol] + proton [cytosol]

620. glucuronide-thiomethyl-acetaminophen conjugate diffusion extracellular to periplasm
   glucuronide-thiomethyl-acetaminophen conjugate [extracellular space] <-> glucuronide-thiomethyl-acetaminophen conjugate [periplasm]

621. Glucuronate transport in via proton symport glucuronide-thiomethyl-acetaminophen conjugate, periplasmatic
   glucuronide-thiomethyl-acetaminophen conjugate [periplasm] + proton [periplasm] -> glucuronide-thiomethyl-acetaminophen conjugate [cytosol] + proton [cytosol]

622. Water diffusion extracellular to periplasm
   Water [extracellular space] <-> Water [periplasm]

623. H2O Transport via Diffusion, periplasmatic
   Water [periplasm] <-> Water [cytosol]

624. hydrogen transport, periplasmatic
   Hydrogen [cytosol] <-> Hydrogen [periplasm]

625. Hydrogen diffusion extracellular to periplasm
   Hydrogen [extracellular space] <-> Hydrogen [periplasm]

626. Hexadecanoate (n-C16:0) diffusion extracellular to periplasm
   Hexadecanoate (n-C16:0) [extracellular space] <-> Hexadecanoate (n-C16:0) [periplasm]

627. Hexadecanoate transport via proton symport, periplasmatic
   proton [periplasm] + Hexadecanoate (n-C16:0) [periplasm] -> proton [cytosol] + Hexadecanoate (n-C16:0) [cytosol]

628. hexanesulfonate diffusion extracellular to periplasm
   hexanesulfonate [extracellular space] <-> hexanesulfonate [periplasm]

629. hexanesulfonate transport via ABC system, periplasmatic
   ATP [cytosol] + Water [cytosol] + hexanesulfonate [periplasm] -> ADP [cytosol] + proton [cytosol] + hexanesulfonate [cytosol] + hydrogenphosphate [cytosol]

630. Mercury (Hg+2) ABC transporter, periplasmatic
   ATP [cytosol] + Water [cytosol] + Hg2+ [cytosol] -> ADP [cytosol] + proton [cytosol] + Hg2+ [periplasm] + hydrogenphosphate [cytosol]

631. Hg2+ diffusion extracellular to periplasm
   Hg2+ [extracellular space] <-> Hg2+ [periplasm]

632. L-histidine diffusion extracellular to periplasm
   L-histidine [extracellular space] <-> L-histidine [periplasm]

633. Transport of L-Histidine by Y+ Transporter, periplasmatic
   L-histidine [cytosol] <-> L-histidine [periplasm]

634. L-histidine transport via ABC system, periplasmatic, EC 3.6.3.21
   ATP [cytosol] + Water [cytosol] + L-histidine [periplasm] -> ADP [cytosol] + proton [cytosol] + L-histidine [cytosol] + hydrogenphosphate [cytosol]

635. L histidine transport in via proton symport, periplasmatic
   proton [periplasm] + L-histidine [periplasm] -> proton [cytosol] + L-histidine [cytosol]

636. Hesperetin 3,7-Diglucuronide diffusion extracellular to periplasm
   Hesperetin 3,7-Diglucuronide [extracellular space] <-> Hesperetin 3,7-Diglucuronide [periplasm]

637. Glucuronate transport in via proton symport Hesperetin 3 7-Diglucuronide, periplasmatic
   proton [periplasm] + Hesperetin 3,7-Diglucuronide [periplasm] -> proton [cytosol] + Hesperetin 3,7-Diglucuronide [cytosol]

638. Hesperetin 3-O-Glucuronide 7-Sulfate diffusion extracellular to periplasm
   Hesperetin 3-O-Glucuronide 7-Sulfate [extracellular space] <-> Hesperetin 3-O-Glucuronide 7-Sulfate [periplasm]

639. Glucuronate transport in via proton symport Hesperetin 3-O-Glucuronide 7-Sulfate, periplasmatic
   proton [periplasm] + Hesperetin 3-O-Glucuronide 7-Sulfate [periplasm] -> proton [cytosol] + Hesperetin 3-O-Glucuronide 7-Sulfate [cytosol]

640. Hesperetin 3-O-Glucuronide (Aglycone Of Hesperidin) diffusion extracellular to periplasm
   Hesperetin 3-O-Glucuronide (Aglycone Of Hesperidin) [extracellular space] <-> Hesperetin 3-O-Glucuronide (Aglycone Of Hesperidin) [periplasm]

641. Glucuronate transport in via proton symport Hesperetin 3-O-Glucuronide (Aglycone Of Hesperidin), periplasmatic
   proton [periplasm] + Hesperetin 3-O-Glucuronide (Aglycone Of Hesperidin) [periplasm] -> proton [cytosol] + Hesperetin 3-O-Glucuronide (Aglycone Of Hesperidin) [cytosol]

642. beta-glucuronidase reaction product export Hesperetin 3-O-Glucuronide (Aglycone Of Hesperidin), periplasmatic
   Hesperetin 3-O-Glucuronide (Aglycone Of Hesperidin) [cytosol] -> Hesperetin 3-O-Glucuronide (Aglycone Of Hesperidin) [periplasm]

643. beta-glucuronidase reaction product export Hesperetin 3-O-Sulfate, periplasmatic
   Hesperetin 3-O-Sulfate [cytosol] -> Hesperetin 3-O-Sulfate [periplasm]

644. Hesperetin 3-O-Sulfate diffusion extracellular to periplasm
   Hesperetin 3-O-Sulfate [extracellular space] <-> Hesperetin 3-O-Sulfate [periplasm]

645. Hesperetin 7-O-Glucuronide 3-Sulfate diffusion extracellular to periplasm
   Hesperetin 7-O-Glucuronide 3-Sulfate [extracellular space] <-> Hesperetin 7-O-Glucuronide 3-Sulfate [periplasm]

646. Glucuronate transport in via proton symport Hesperetin 7-O-Glucuronide 3-Sulfate, periplasmatic
   proton [periplasm] + Hesperetin 7-O-Glucuronide 3-Sulfate [periplasm] -> proton [cytosol] + Hesperetin 7-O-Glucuronide 3-Sulfate [cytosol]

647. Hesperetin 7-O-Glucuronide (Aglycone Of Hesperidin) diffusion extracellular to periplasm
   Hesperetin 7-O-Glucuronide (Aglycone Of Hesperidin) [extracellular space] <-> Hesperetin 7-O-Glucuronide (Aglycone Of Hesperidin) [periplasm]

648. Glucuronate transport in via proton symport Hesperetin 7-O-Glucuronide (Aglycone Of Hesperidin), periplasmatic
   proton [periplasm] + Hesperetin 7-O-Glucuronide (Aglycone Of Hesperidin) [periplasm] -> proton [cytosol] + Hesperetin 7-O-Glucuronide (Aglycone Of Hesperidin) [cytosol]

649. beta-glucuronidase reaction product export Hesperetin 7-O-Glucuronide (Aglycone Of Hesperidin), periplasmatic
   Hesperetin 7-O-Glucuronide (Aglycone Of Hesperidin) [cytosol] -> Hesperetin 7-O-Glucuronide (Aglycone Of Hesperidin) [periplasm]

650. beta-glucuronidase reaction product export Hesperetin 7-O-Sulfate, periplasmatic
   Hesperetin 7-O-Sulfate [cytosol] -> Hesperetin 7-O-Sulfate [periplasm]

651. Hesperetin 7-O-Sulfate diffusion extracellular to periplasm
   Hesperetin 7-O-Sulfate [extracellular space] <-> Hesperetin 7-O-Sulfate [periplasm]

652. beta-glucuronidase reaction product export Hesperetin, periplasmatic
   Hesperetin [cytosol] -> Hesperetin [periplasm]

653. Hesperetin diffusion extracellular to periplasm
   Hesperetin [extracellular space] <-> Hesperetin [periplasm]

654. Hypoxanthine diffusion extracellular to periplasm
   Hypoxanthine [extracellular space] <-> Hypoxanthine [periplasm]

655. Hypoxanthine transport irreversible, periplasmatic
   Hypoxanthine [periplasm] -> Hypoxanthine [cytosol]

656. proton diffusion extracellular to periplasm
   proton [extracellular space] <-> proton [periplasm]

657. ibuprofen acyl glucuronide diffusion extracellular to periplasm
   ibuprofen acyl glucuronide [extracellular space] <-> ibuprofen acyl glucuronide [periplasm]

658. Glucuronate transport in via proton symport ibuprofen acyl glucuronide, periplasmatic
   proton [periplasm] + ibuprofen acyl glucuronide [periplasm] -> proton [cytosol] + ibuprofen acyl glucuronide [cytosol]

659. beta-glucuronidase reaction product export ibuprofen-S, periplasmatic
   ibuprofen-S [cytosol] -> ibuprofen-S [periplasm]

660. ibuprofen-S diffusion extracellular to periplasm
   ibuprofen-S [extracellular space] <-> ibuprofen-S [periplasm]

661. L-Idonate diffusion extracellular to periplasm
   L-Idonate [extracellular space] <-> L-Idonate [periplasm]

662. L-idonate transport via proton symport, reversible, periplasmatic, EC 3.6.3
   proton [periplasm] + L-Idonate [periplasm] <-> proton [cytosol] + L-Idonate [cytosol]

663. L-isoleucine diffusion extracellular to periplasm
   L-isoleucine [extracellular space] <-> L-isoleucine [periplasm]

664. L-isoleucine transport via ABC system, periplasmatic
   ATP [cytosol] + Water [cytosol] + L-isoleucine [periplasm] -> ADP [cytosol] + proton [cytosol] + L-isoleucine [cytosol] + hydrogenphosphate [cytosol]

665. L-isoleucine reversible transport via proton symport, periplasmatic
   proton [periplasm] + L-isoleucine [periplasm] <-> proton [cytosol] + L-isoleucine [cytosol]

666. Indomethacin Glucuronide diffusion extracellular to periplasm
   Indomethacin Glucuronide [extracellular space] <-> Indomethacin Glucuronide [periplasm]

667. Glucuronate transport in via proton symport Indomethacin Glucuronide, periplasmatic
   proton [periplasm] + Indomethacin Glucuronide [periplasm] -> proton [cytosol] + Indomethacin Glucuronide [cytosol]

668. beta-glucuronidase reaction product export Indomethacin, periplasmatic
   Indomethacin [cytosol] -> Indomethacin [periplasm]

669. Indomethacin diffusion extracellular to periplasm
   Indomethacin [extracellular space] <-> Indomethacin [periplasm]

670. indole-3-acetate diffusion extracellular to periplasm
   indole-3-acetate [extracellular space] <-> indole-3-acetate [periplasm]

671. Indole-3-acetate transport in via proton symport reversible, periplasmatic
   proton [periplasm] + indole-3-acetate [periplasm] <-> proton [cytosol] + indole-3-acetate [cytosol]

672. Indole diffusion extracellular to periplasm
   Indole [extracellular space] <-> Indole [periplasm]

673. Indole transport via proton symport, reversible, periplasmatic
   proton [periplasm] + Indole [periplasm] <-> proton [cytosol] + Indole [cytosol]

674. Inosine diffusion extracellular to periplasm
   Inosine [extracellular space] <-> Inosine [periplasm]

675. Inosine Transport in via Proton Symport, Reversible, periplasmatic
   proton [periplasm] + Inosine [periplasm] <-> proton [cytosol] + Inosine [cytosol]

676. Indanyl Glucuronide M1 diffusion extracellular to periplasm
   Indanyl Glucuronide M1 [extracellular space] <-> Indanyl Glucuronide M1 [periplasm]

677. Glucuronate transport in via proton symport Indanyl Glucuronide M1, periplasmatic
   proton [periplasm] + Indanyl Glucuronide M1 [periplasm] -> proton [cytosol] + Indanyl Glucuronide M1 [cytosol]

678. beta-glucuronidase reaction product export Indinavir, periplasmatic
   Indinavir [cytosol] -> Indinavir [periplasm]

679. Indinavir diffusion extracellular to periplasm
   Indinavir [extracellular space] <-> Indinavir [periplasm]

680. Isethionic acid diffusion extracellular to periplasm
   Isethionic acid [extracellular space] <-> Isethionic acid [periplasm]

681. isethionate transport via ABC system, periplasmatic
   ATP [cytosol] + Water [cytosol] + Isethionic acid [periplasm] -> ADP [cytosol] + proton [cytosol] + Isethionic acid [cytosol] + hydrogenphosphate [cytosol]

682. Isosorbide 5-Mononitrate 2-Beta-D-Glucuronide diffusion extracellular to periplasm
   Isosorbide 5-Mononitrate 2-Beta-D-Glucuronide [extracellular space] <-> Isosorbide 5-Mononitrate 2-Beta-D-Glucuronide [periplasm]

683. Glucuronate transport in via proton symport Isosorbide 5-Mononitrate 2-Beta-D-Glucuronide, periplasmatic
   proton [periplasm] + Isosorbide 5-Mononitrate 2-Beta-D-Glucuronide [periplasm] -> proton [cytosol] + Isosorbide 5-Mononitrate 2-Beta-D-Glucuronide [cytosol]

684. beta-glucuronidase reaction product export Isosorbide 5-Mononitrate, periplasmatic
   Isosorbide 5-Mononitrate [cytosol] -> Isosorbide 5-Mononitrate [periplasm]

685. Isosorbide 5-Mononitrate  diffusion extracellular to periplasm
   Isosorbide 5-Mononitrate [extracellular space] <-> Isosorbide 5-Mononitrate [periplasm]

686. Ketoprofen Glucuronide diffusion extracellular to periplasm
   Ketoprofen Glucuronide [extracellular space] <-> Ketoprofen Glucuronide [periplasm]

687. Glucuronate transport in via proton symport Ketoprofen Glucuronide, periplasmatic
   proton [periplasm] + Ketoprofen Glucuronide [periplasm] -> proton [cytosol] + Ketoprofen Glucuronide [cytosol]

688. beta-glucuronidase reaction product export Ketoprofen (2-(3-Benzoylphenyl)Propionic Acid), periplasmatic
   Ketoprofen (2-(3-Benzoylphenyl)Propionic Acid) [cytosol] -> Ketoprofen (2-(3-Benzoylphenyl)Propionic Acid) [periplasm]

689. Ketoprofen (2-(3-Benzoylphenyl)Propionic Acid) diffusion extracellular to periplasm
   Ketoprofen (2-(3-Benzoylphenyl)Propionic Acid) [extracellular space] <-> Ketoprofen (2-(3-Benzoylphenyl)Propionic Acid) [periplasm]

690. potassium diffusion extracellular to periplasm
   potassium [extracellular space] <-> potassium [periplasm]

691. potassium transport via uniport reversible (facilitated diffusion), periplasmatic
   potassium [periplasm] <-> potassium [cytosol]

692. potassium proton antiporter irreversible, periplasmatic
   proton [periplasm] + potassium [cytosol] -> proton [cytosol] + potassium [periplasm]

693. Lactulose diffusion extracellular to periplasm
   Lactulose [extracellular space] <-> Lactulose [periplasm]

694. Lactulose transport via proton symport, periplasmatic
   proton [periplasm] + Lactulose [periplasm] <-> proton [cytosol] + Lactulose [cytosol]

695. D-lactate diffusion extracellular to periplasm
   D-lactate [extracellular space] <-> D-lactate [periplasm]

696. D-Lactate Transport via Proton Symport, periplasmatic
   proton [periplasm] + D-lactate [periplasm] <-> proton [cytosol] + D-lactate [cytosol]

697. L-lactate diffusion extracellular to periplasm
   L-lactate [extracellular space] <-> L-lactate [periplasm]

698. L-Lactate Reversible Transport via Proton Symport, periplasmatic
   proton [periplasm] + L-lactate [periplasm] <-> proton [cytosol] + L-lactate [cytosol]

699. Lactose diffusion extracellular to periplasm
   Lactose [extracellular space] <-> Lactose [periplasm]

700. lactose transport via ABC system (import), periplasmatic
   ATP [cytosol] + Water [cytosol] + Lactose [periplasm] -> ADP [cytosol] + proton [cytosol] + Lactose [cytosol] + hydrogenphosphate [cytosol]

701. Lactose transport via proton symport, periplasmatic
   proton [periplasm] + Lactose [periplasm] <-> proton [cytosol] + Lactose [cytosol]

702. L-cysteate(1-) diffusion extracellular to periplasm
   L-cysteate(1-) [extracellular space] <-> L-cysteate(1-) [periplasm]

703. L-cysteate transport via ABC system, periplasmatic
   L-cysteate(1-) [periplasm] + ATP [cytosol] + Water [cytosol] -> L-cysteate(1-) [cytosol] + ADP [cytosol] + proton [cytosol] + hydrogenphosphate [cytosol]

704. L-leucine diffusion extracellular to periplasm
   L-leucine [extracellular space] <-> L-leucine [periplasm]

705. L-leucine transport via ABC system, periplasmatic
   ATP [cytosol] + Water [cytosol] + L-leucine [periplasm] -> ADP [cytosol] + proton [cytosol] + L-leucine [cytosol] + hydrogenphosphate [cytosol]

706. L-leucine reversible transport via proton symport, periplasmatic
   proton [periplasm] + L-leucine [periplasm] <-> proton [cytosol] + L-leucine [cytosol]

707. beta-glucuronidase reaction product export Losartan-E3174/ losartan-M6, periplasmatic
   Losartan-E3174/ losartan-M6 [cytosol] -> Losartan-E3174/ losartan-M6 [periplasm]

708. Losartan-E3174/ losartan-M6 diffusion extracellular to periplasm
   Losartan-E3174/ losartan-M6 [extracellular space] <-> Losartan-E3174/ losartan-M6 [periplasm]

709. Losartan-N1-glucuronide diffusion extracellular to periplasm
   Losartan-N1-glucuronide [extracellular space] <-> Losartan-N1-glucuronide [periplasm]

710. Glucuronate transport in via proton symport Losartan-N1-glucuronide, periplasmatic
   proton [periplasm] + Losartan-N1-glucuronide [periplasm] -> proton [cytosol] + Losartan-N1-glucuronide [cytosol]

711. Losartan-M4 (glucuronide derivative) diffusion extracellular to periplasm
   Losartan-M4 (glucuronide derivative) [extracellular space] <-> Losartan-M4 (glucuronide derivative) [periplasm]

712. Glucuronate transport in via proton symport Losartan-M4 (glucuronide derivative), periplasmatic
   proton [periplasm] + Losartan-M4 (glucuronide derivative) [periplasm] -> proton [cytosol] + Losartan-M4 (glucuronide derivative) [cytosol]

713. Losartan-N2-glucuronide / Losartan-M7 diffusion extracellular to periplasm
   Losartan-N2-glucuronide / Losartan-M7 [extracellular space] <-> Losartan-N2-glucuronide / Losartan-M7 [periplasm]

714. Glucuronate transport in via proton symport Losartan-N2-glucuronide / Losartan-M7, periplasmatic
   proton [periplasm] + Losartan-N2-glucuronide / Losartan-M7 [periplasm] -> proton [cytosol] + Losartan-N2-glucuronide / Losartan-M7 [cytosol]

715. beta-glucuronidase reaction product export Losartan, periplasmatic
   Losartan [cytosol] -> Losartan [periplasm]

716. Losartan diffusion extracellular to periplasm
   Losartan [extracellular space] <-> Losartan [periplasm]

717. Glycodeoxycholic Acid diffusion extracellular to periplasm
   Glycodeoxycholic Acid [extracellular space] <-> Glycodeoxycholic Acid [periplasm]

718. Maltohexaose diffusion extracellular to periplasm
   Maltohexaose [extracellular space] <-> Maltohexaose [periplasm]

719. maltohexaose transport via ABC system, periplasmatic
   ATP [cytosol] + Water [cytosol] + Maltohexaose [periplasm] -> ADP [cytosol] + proton [cytosol] + Maltohexaose [cytosol] + hydrogenphosphate [cytosol]

720. maltotriose diffusion extracellular to periplasm
   maltotriose [extracellular space] <-> maltotriose [periplasm]

721. Maltotriose transport via ABC system, periplasmatic, EC 3.6.3
   ATP [cytosol] + Water [cytosol] + maltotriose [periplasm] -> ADP [cytosol] + proton [cytosol] + maltotriose [cytosol] + hydrogenphosphate [cytosol]

722. Maltose diffusion extracellular to periplasm
   Maltose [extracellular space] <-> Maltose [periplasm]

723. maltose transport via ABC system, periplasmatic, EC 3.6.3.19
   ATP [cytosol] + Water [cytosol] + Maltose [periplasm] -> ADP [cytosol] + proton [cytosol] + Maltose [cytosol] + hydrogenphosphate [cytosol]

724. maltose transport via PEP:Pyr PTS, periplasmatic
   Maltose [periplasm] + Phosphoenolpyruvate [cytosol] -> Maltose 6-phosphate [cytosol] + Pyruvate [cytosol]

725. (S)-malate(2-) diffusion extracellular to periplasm
   L-malate [extracellular space] <-> L-malate [periplasm]

726. Malate transport via proton symport (2 H), periplasmatic
   2 proton [periplasm] + L-malate [periplasm] -> 2 proton [cytosol] + L-malate [cytosol]

727. L-malate reversible transport via proton symport, periplasmatic
   proton [periplasm] + L-malate [periplasm] <-> proton [cytosol] + L-malate [cytosol]

728. D-Mannose 6-phosphate diffusion extracellular to periplasm
   D-Mannose 6-phosphate [extracellular space] <-> D-Mannose 6-phosphate [periplasm]

729. Mannose-6-phosphate transport via phosphate antiport, periplasmatic
   D-Mannose 6-phosphate [periplasm] + 2 hydrogenphosphate [cytosol] -> D-Mannose 6-phosphate [cytosol] + 2 hydrogenphosphate [periplasm]

730. mannotriose (beta-1,4) diffusion extracellular to periplasm
   mannotriose (beta-1,4) [extracellular space] <-> mannotriose (beta-1,4) [periplasm]

731. mannotriose transport via ABC transporter, periplasmatic
   ATP [cytosol] + Water [cytosol] + mannotriose (beta-1,4) [periplasm] -> ADP [cytosol] + proton [cytosol] + mannotriose (beta-1,4) [cytosol] + hydrogenphosphate [cytosol]

732. D-Mannose diffusion extracellular to periplasm
   D-Mannose [extracellular space] <-> D-Mannose [periplasm]

733. mannose transport via ABC transporter, periplasmatic
   ATP [cytosol] + Water [cytosol] + D-Mannose [periplasm] -> ADP [cytosol] + proton [cytosol] + D-Mannose [cytosol] + hydrogenphosphate [cytosol]

734. D-mannose transport via PEP:Pyr PTS, periplasmatic
   D-Mannose [periplasm] + Phosphoenolpyruvate [cytosol] -> D-Mannose 6-phosphate [cytosol] + Pyruvate [cytosol]

735. Midazolam-Glucuronide diffusion extracellular to periplasm
   Midazolam-Glucuronide [extracellular space] <-> Midazolam-Glucuronide [periplasm]

736. Glucuronate transport in via proton symport Midazolam-glucuronide, periplasmatic
   proton [periplasm] + Midazolam-Glucuronide [periplasm] -> proton [cytosol] + Midazolam-Glucuronide [cytosol]

737. Midazolam Glucuronide diffusion extracellular to periplasm
   Midazolam Glucuronide [extracellular space] <-> Midazolam Glucuronide [periplasm]

738. Glucuronate transport in via proton symport Midazolam Glucuronide, periplasmatic
   proton [periplasm] + Midazolam Glucuronide [periplasm] -> proton [cytosol] + Midazolam Glucuronide [cytosol]

739. beta-glucuronidase reaction product export Midazolam, periplasmatic
   Midazolam [cytosol] -> Midazolam [periplasm]

740. Midazolam diffusion extracellular to periplasm
   Midazolam [extracellular space] <-> Midazolam [periplasm]

741. Melibiose diffusion extracellular to periplasm
   Melibiose [extracellular space] <-> Melibiose [periplasm]

742. Melibiose transport in via symport, reversible, periplasmatic
   proton [periplasm] + Melibiose [periplasm] <-> proton [cytosol] + Melibiose [cytosol]

743. methanol diffusion extracellular to periplasm
   methanol [extracellular space] <-> methanol [periplasm]

744. Methanol Diffusion, periplasmatic
   methanol [periplasm] <-> methanol [cytosol]

745. L-methionyl-L-alanine diffusion extracellular to periplasm
   L-methionyl-L-alanine [extracellular space] <-> L-methionyl-L-alanine [periplasm]

746. L-methionyl-L-alanine transport via ABC system, periplasmatic
   ATP [cytosol] + Water [cytosol] + L-methionyl-L-alanine [periplasm] -> ADP [cytosol] + proton [cytosol] + L-methionyl-L-alanine [cytosol] + hydrogenphosphate [cytosol]

747. L-methionine-R-sulfoxide diffusion extracellular to periplasm
   L-methionine-R-sulfoxide [extracellular space] <-> L-methionine-R-sulfoxide [periplasm]

748. L-methionine R-oxide transport via ABC system, periplasmatic
   ATP [cytosol] + Water [cytosol] + L-methionine-R-sulfoxide [periplasm] -> ADP [cytosol] + proton [cytosol] + L-methionine-R-sulfoxide [cytosol] + hydrogenphosphate [cytosol]

749. L-Methionine Sulfoxide diffusion extracellular to periplasm
   L-Methionine Sulfoxide [extracellular space] <-> L-Methionine Sulfoxide [periplasm]

750. L-methionine S-oxide transport via ABC system, periplasmatic
   ATP [cytosol] + Water [cytosol] + L-Methionine Sulfoxide [periplasm] -> ADP [cytosol] + proton [cytosol] + L-Methionine Sulfoxide [cytosol] + hydrogenphosphate [cytosol]

751. D-Methionine diffusion extracellular to periplasm
   D-Methionine [extracellular space] <-> D-Methionine [periplasm]

752. D-methionine transport via ABC system, periplasmatic
   ATP [cytosol] + Water [cytosol] + D-Methionine [periplasm] -> ADP [cytosol] + proton [cytosol] + D-Methionine [cytosol] + hydrogenphosphate [cytosol]

753. L-methionine diffusion extracellular to periplasm
   L-methionine [extracellular space] <-> L-methionine [periplasm]

754. magnesium diffusion extracellular to periplasm
   magnesium [extracellular space] <-> magnesium [periplasm]

755. magnesium transport via ABC system, periplasmatic
   ATP [cytosol] + Water [cytosol] + magnesium [periplasm] -> ADP [cytosol] + proton [cytosol] + magnesium [cytosol] + hydrogenphosphate [cytosol]

756. magnesium transport in/out via permease (no H+), periplasmatic
   magnesium [cytosol] <-> magnesium [periplasm]

757. Misonidazole Glucuronide diffusion extracellular to periplasm
   Misonidazole Glucuronide [extracellular space] <-> Misonidazole Glucuronide [periplasm]

758. Glucuronate transport in via proton symport Misonidazole Glucuronide, periplasmatic
   proton [periplasm] + Misonidazole Glucuronide [periplasm] -> proton [cytosol] + Misonidazole Glucuronide [cytosol]

759. beta-glucuronidase reaction product export Misonidazole, periplasmatic
   Misonidazole [cytosol] -> Misonidazole [periplasm]

760. Misonidazole diffusion extracellular to periplasm
   Misonidazole [extracellular space] <-> Misonidazole [periplasm]

761. Menaquinone Secretion/ Uptake (Menaquinone 8), periplasmatic
   Menaquinone 8 [cytosol] <-> Menaquinone 8 [periplasm]

762. Menaquinone 8 diffusion extracellular to periplasm
   Menaquinone 8 [extracellular space] <-> Menaquinone 8 [periplasm]

763. Mn2+ diffusion extracellular to periplasm
   Mn2+ [extracellular space] <-> Mn2+ [periplasm]

764. manganese transport in via proton symport, periplasmatic
   proton [periplasm] + Mn2+ [periplasm] -> proton [cytosol] + Mn2+ [cytosol]

765. D-Mannitol diffusion extracellular to periplasm
   D-Mannitol [extracellular space] <-> D-Mannitol [periplasm]

Subsystem: Transport, periplasmatic